Valine, leucine, and isoleucine metabolism in Kurthia massiliensis JC30
Subsystem of AGORA 1.03 Kurthia massiliensis JC30, a genome-scale metabolic model of Kurthia massiliensis JC30. It holds 38 reactions and 32 genes.

reaction | equation | compartment | EC | gene rule | PMID
(R)-2,3-Dihydroxy-3-methylpentanoate:NADP+ oxidoreductase | (R)-2,3-Dihydroxy-3-methylpentanoate + NADP+ <-> (R)-3-Hydroxy-3-methyl-2-oxopentanoate + H+ + NADPH | cytosol | - | g.23348.CDS.1503 or g.23348.CDS.1503 | -
(S)-2-Aceto-2-hydroxybutanoate isomerase | (S)-2-Aceto-2-hydroxybutanoate <-> (R)-3-Hydroxy-3-methyl-2-oxopentanoate | cytosol | - | g.23348.CDS.1503 or g.23348.CDS.1503 | -
dihydroxy-acid dehydratase (2,3-dihydroxy-3-methylbutanoate) | (R)-2,3-Dihydroxy-3-methylbutanoate -> 3-methyl-2-oxobutanoate + H2O | cytosol | 4.2.1.9 | g.23348.CDS.1649 | -
Branched-chain alpha-keto acid dehydrogenase, E1 component, beta subunit (EC 1.2.4.4) | 3-methyl-2-oxobutanoate + H+ + Thiamine diphosphate -> 2-Methyl-1-hydroxypropyl-TPP + CO2 | cytosol | - | unknown gene and g.23348.CDS.396 | -
LPAMMPT | 2-Methyl-1-hydroxypropyl-TPP + lipoamide <-> S-(2-Methylpropanoyl)-dihydrolipoamide + Thiamine diphosphate | cytosol | - | unknown gene and g.23348.CDS.396 | -
3 methyl 2 oxopentanoate decarboxylase | 3-methyl-2-oxopentanoate + H+ + Thiamine diphosphate -> 2-Methyl-1-hydroxybutyl-TPP + CO2 | cytosol | - | g.23348.CDS.396 and unknown gene | -
LPAMMBT2 | 2-Methyl-1-hydroxybutyl-TPP + lipoamide <-> S-(2-Methylbutanoyl)-dihydrolipoamide + Thiamine diphosphate | cytosol | - | unknown gene and g.23348.CDS.396 | -
4-methyl-2-oxopentanoate decarboxylase | 4-methyl-2-oxopentanoate + H+ + Thiamine diphosphate -> 3-Methyl-1-hydroxybutyl-TPP + CO2 | cytosol | - | g.23348.CDS.396 and unknown gene | -
LPAMMBT | 3-Methyl-1-hydroxybutyl-TPP + lipoamide <-> S-(3-Methylbutanoyl)-dihydrolipoamide + Thiamine diphosphate | cytosol | - | unknown gene and g.23348.CDS.396 | -
(S)-2-Aceto-2-hydroxybutanoate pyruvate-lyase (carboxylating) | 2-Oxobutanoate + Hydroxy ethyl Thiamin diphosphate <-> (S)-2-Aceto-2-hydroxybutanoate + Thiamine diphosphate | cytosol | - | g.23348.CDS.1897 and g.23348.CDS.986 | -
pyruvatethiamin diphosphate acetaldehydetransferase | H+ + pyruvate + Thiamine diphosphate -> CO2 + Hydroxy ethyl Thiamin diphosphate | cytosol | - | (g.23348.CDS.1897 and g.23348.CDS.986) or ((g.23348.CDS.473 or g.23348.CDS.270) and g.23348.CDS.617) | -
2-Acetolactate pyruvate-lyase (carboxylating) | (S)-2-Acetolactate + Thiamine diphosphate <-> Hydroxy ethyl Thiamin diphosphate + pyruvate | cytosol | 2.2.1.6 | g.23348.CDS.986 and g.23348.CDS.1897 | -
Lipoamide synthase | S-Acetyldihydrolipoamide + Thiamine diphosphate -> Hydroxy ethyl Thiamin diphosphate + lipoamide | cytosol | - | g.23348.CDS.617 and (g.23348.CDS.473 or g.23348.CDS.270) | -
3-methyl-2-oxobutanoate synthase | 3-Carboxy-3-hydroxy-4-methylpentanoate + CoA + H+ <-> 3-methyl-2-oxobutanoate + Acetyl-CoA + H2O | cytosol | - | g.23348.CDS.1089 or g.23348.CDS.354 | -
2-oxoisovalerate dehydrogenase (acylating; 3-methyl-2-oxobutanoate) | 3-methyl-2-oxobutanoate + CoA + NAD+ -> CO2 + isobutyryl-CoA(4-) + NADH | cytosol | 1.2.1.25 | - | -
acyl-CoA dehydrogenase (Isobutiryl-CoA) | 2 isobutyryl-CoA(4-) + O2 -> 2 2-Methylprop-2-enoyl-CoA + 2 H2O | cytosol | 1.3.99.2 | g.23348.CDS.1718 or g.23348.CDS.831 or g.23348.CDS.590 or g.23348.CDS.2426 or g.23348.CDS.3077 | -
Valine Transaminase | 2-Oxoglutarate + L-valine <-> 3-methyl-2-oxobutanoate + L-glutamate(1-) | cytosol | 2.6.1.42, 2.6.1.6 | g.23348.CDS.129 | -
Isoleucine Transaminase | 2-Oxoglutarate + L-isoleucine <-> 3-methyl-2-oxopentanoate + L-glutamate(1-) | cytosol | 2.6.1.42 | g.23348.CDS.129 | -
2-oxoisovalerate dehydrogenase (acylating; 3-methyl-2-oxopentanoate) | 3-methyl-2-oxopentanoate + CoA + NAD+ -> 2-methylbutanoyl-CoA(4-) + CO2 + NADH | cytosol | 1.2.1, 1.2.1.25 | - | -
(S)-2-methylbutanoyl-CoA:oxygen 2,3-oxidoreductase | 2 2-methylbutanoyl-CoA(4-) + O2 -> 2 2-methylcrotonoyl-CoA(4-) + 2 H2O | cytosol | 1.3.99.2 | g.23348.CDS.1718 or g.23348.CDS.831 or g.23348.CDS.2426 or g.23348.CDS.590 or g.23348.CDS.3077 | -
Leucine Transaminase | 2-Oxoglutarate + L-leucine <-> 4-methyl-2-oxopentanoate + L-glutamate(1-) | cytosol | 2.6.1.42, 2.6.1.6, 2.6.1.67 | g.23348.CDS.129 | -
2-oxoisovalerate dehydrogenase (acylating; 4-methyl-2-oxopentaoate) | 4-methyl-2-oxopentanoate + CoA + NAD+ <-> CO2 + Isovaleryl-CoA + NADH | cytosol | 1.2.1, 1.2.1.25 | - | -
3-Methylbutanoyl-CoA:(acceptor) 2,3-oxidoreductase | FAD + Isovaleryl-CoA <-> 3-methylbut-2-enoyl-CoA(4-) + FADH2 | cytosol | - | g.23348.CDS.1959 | -
Methylcrotonyl-CoA carboxylase | 3-methylbut-2-enoyl-CoA(4-) + ATP + Bicarbonate <-> trans-3-methylglutaconyl-CoA(5-) + ADP + H+ + phosphate | cytosol | - | unknown gene and g.23348.CDS.2793 | -
(S)-3-Hydroxy-3-methylglutaryl-CoA hydro-lyase | Hydroxymethylglutaryl-CoA <-> trans-3-methylglutaconyl-CoA(5-) + H2O | cytosol | - | g.23348.CDS.2761 or g.23348.CDS.2761 | -
Dihydroxy-acid dehydratase (2,3-dihydroxy-3-methylpentanoate) | (R)-2,3-Dihydroxy-3-methylpentanoate -> 3-methyl-2-oxopentanoate + H2O | cytosol | 4.2.1.9 | g.23348.CDS.1649 | -
3 hydroxyisobutyrate dehydrogenase | 3-hydroxy-2-methylpropanoate + NAD+ -> 2-methyl-3-oxopropanoate + H+ + NADH | cytosol | - | g.23348.CDS.2289 or g.23348.CDS.1199 | -
methylmalonate-semialdehyde dehydrogenase | 2-methyl-3-oxopropanoate + CoA + NAD+ -> CO2 + NADH + Propanoyl-CoA | cytosol | 1.2.1.27 | g.23348.CDS.2886 or g.23348.CDS.1888 | -
3-isopropylmalate dehydrogenase (EC 1.1.1.85) | 3-Carboxy-2-hydroxy-4-methylpentanoate + NAD+ <-> 3-Carboxy-4-methyl-2-oxopentanoate + H+ + NADH | cytosol | - | g.23348.CDS.1349 or g.23348.CDS.1349 | -
2-Oxo-4-methyl-3-carboxypentanoate decarboxylation | 3-Carboxy-4-methyl-2-oxopentanoate + H+ -> 4-methyl-2-oxopentanoate + CO2 | cytosol | 1.1.1.85 | g.23348.CDS.1349 | -
3-isopropylmalate dehydratase | 3-Carboxy-2-hydroxy-4-methylpentanoate <-> 2-Isopropylmaleate + H2O | cytosol | 4.2.1.33 | g.23348.CDS.1119 or g.23348.CDS.1772 or (g.23348.CDS.1772 and g.23348.CDS.1119) | -
2-isopropylmalate hydratase | 2-Isopropylmaleate + H2O <-> 3-Carboxy-3-hydroxy-4-methylpentanoate | cytosol | 4.2.1.33 | g.23348.CDS.1119 or g.23348.CDS.1772 or (g.23348.CDS.1119 and g.23348.CDS.1772) | -
ketol-acid reductoisomerase (2,3-dihydroxy-3-methylbutanoate) | (R)-2,3-Dihydroxy-3-methylbutanoate + NADP+ <-> (S)-2-Acetolactate + H+ + NADPH | cytosol | 1.1.1.383, 1.1.1.86 | g.23348.CDS.1503 or g.23348.CDS.1503 | -
(S)-2-Acetolactate isomerase | (S)-2-Acetolactate <-> 2-Oxo-3-hydroxyisovalerate | cytosol | - | g.23348.CDS.1503 | -
ketol-acid reductoisomerase (2,3-dihydroxy-3-methylbutanoate) | (R)-2,3-Dihydroxy-3-methylbutanoate + NADP+ <-> 2-Oxo-3-hydroxyisovalerate + H+ + NADPH | cytosol | - | g.23348.CDS.1503 or g.23348.CDS.1503 | -
2-Methylacetyl-CoA thiolase | 2-methylacetoacetyl-CoA(4-) + CoA -> Acetyl-CoA + Propanoyl-CoA | cytosol | 2.3.1.16, 2.3.1.9 | g.23348.CDS.754 or (g.23348.CDS.2657 or g.23348.CDS.2752 or g.23348.CDS.1370) | -
methylmalonate-semialdehyde dehydrogenase (malonic semialdehyde) | CoA + 3-oxopropanoate + NAD+ -> Acetyl-CoA + CO2 + NADH | cytosol | 1.2.1, 1.2.1.18, 1.2.1.27 | g.23348.CDS.2886 or g.23348.CDS.1888 | -
3-oxoacid CoA-transferase (Succinyl-CoA: acetoacetate) | acetoacetate + Succinyl-CoA -> Acetoacetyl-CoA + Succinate | cytosol | 2.8.3.5 | g.23348.CDS.2851 or g.23348.CDS.2075 | -

Genes: g.23348.CDS.1503, g.23348.CDS.396, g.23348.CDS.1089, g.23348.CDS.354, g.23348.CDS.1897, g.23348.CDS.986, g.23348.CDS.473, g.23348.CDS.270, g.23348.CDS.617, g.23348.CDS.1718, g.23348.CDS.831, g.23348.CDS.2426, g.23348.CDS.590, g.23348.CDS.3077, g.23348.CDS.1959, g.23348.CDS.1649, g.23348.CDS.2289, g.23348.CDS.1199, g.23348.CDS.129, g.23348.CDS.1349, g.23348.CDS.1119, g.23348.CDS.1772, g.23348.CDS.754, g.23348.CDS.2657, g.23348.CDS.2752, g.23348.CDS.1370, g.23348.CDS.2793, g.23348.CDS.2761, g.23348.CDS.2886, g.23348.CDS.1888, g.23348.CDS.2851, g.23348.CDS.2075